# Biosynthesis of secondary metabolites - Gloeothece citriformis (part 1 of 3)
KEGG pathway cyc01110
Organism: Gloeothece citriformis (Prokaryotes > Bacteria > Cyanobacteriota > Gloeothece)
Derived from the reference map by orthology, which does not show that the pathway is active here.
Class: Pathway map

Tocopherol/tocotorienol biosynthesis, homogentisate + phytyl/geranylgeranyl-PP => tocopherol/tocotorienol (module M00112, complete in this genome)
Step 1: Phytyl diphosphate + Homogentisate <=> 2-Methyl-6-phytylquinol. Phytyl diphosphate + Homogentisate <=> 2-Methyl-6-phytylquinol + Diphosphate + CO2 (R07500, EC 2.5.1.115). Catalysed by homogentisate phytyltransferase / homogentisate geranylgeranyltransferase: PCC7424_0002.
Step 2: 2-Methyl-6-phytylquinol <=> 2,3-Dimethyl-5-phytylquinol. 2-Methyl-6-phytylquinol + S-Adenosyl-L-methionine <=> 2,3-Dimethyl-5-phytylquinol + S-Adenosyl-L-homocysteine (R07501, EC 2.1.1.295). Catalysed by MPBQ/MSBQ methyltransferase: PCC7424_3824.
Step 3: 2,3-Dimethyl-5-phytylquinol <=> gamma-Tocopherol (R07502, EC 5.5.1.24). Catalysed by tocopherol cyclase: PCC7424_0003.
Step 4: gamma-Tocopherol <=> alpha-Tocopherol. S-Adenosyl-L-methionine + gamma-Tocopherol <=> S-Adenosyl-L-homocysteine + alpha-Tocopherol (R07236, EC 2.1.1.95). Catalysed by tocopherol O-methyltransferase: PCC7424_1808.
Step 5: From the product of step 1: 2-Methyl-6-phytylquinol <=> delta-Tocopherol (R07503, EC 5.5.1.24). Catalysed by tocopherol cyclase: PCC7424_0003.
Step 6: delta-Tocopherol <=> beta-Tocopherol. delta-Tocopherol + S-Adenosyl-L-methionine <=> beta-Tocopherol + S-Adenosyl-L-homocysteine (R07504, EC 2.1.1.95). Catalysed by tocopherol O-methyltransferase: PCC7424_1808.
Step 7: From the substrate of step 1: Geranylgeranyl diphosphate + Homogentisate <=> 6-Geranylgeranyl-2-methylbenzene-1,4-diol. Geranylgeranyl diphosphate + Homogentisate <=> Diphosphate + 6-Geranylgeranyl-2-methylbenzene-1,4-diol + CO2 (R10708, EC 2.5.1.116). Catalysed by homogentisate phytyltransferase / homogentisate geranylgeranyltransferase: PCC7424_0002.
Step 8: 6-Geranylgeranyl-2-methylbenzene-1,4-diol <=> 6-Geranylgeranyl-2,3-dimethylbenzene-1,4-diol. S-Adenosyl-L-methionine + 6-Geranylgeranyl-2-methylbenzene-1,4-diol <=> S-Adenosyl-L-homocysteine + 6-Geranylgeranyl-2,3-dimethylbenzene-1,4-diol (R10710, EC 2.1.1.295). Catalysed by MPBQ/MSBQ methyltransferase: PCC7424_3824.
Step 9: 6-Geranylgeranyl-2,3-dimethylbenzene-1,4-diol <=> gamma-Tocotrienol. gamma-Tocotrienol <=> 6-Geranylgeranyl-2,3-dimethylbenzene-1,4-diol (R10624, EC 5.5.1.24). Catalysed by tocopherol cyclase: PCC7424_0003.
Step 10: gamma-Tocotrienol <=> alpha-Tocotrienol. S-Adenosyl-L-methionine + gamma-Tocotrienol <=> S-Adenosyl-L-homocysteine + alpha-Tocotrienol (R10491, EC 2.1.1.95). Catalysed by tocopherol O-methyltransferase: PCC7424_1808.
Step 11: From the product of step 7: 6-Geranylgeranyl-2-methylbenzene-1,4-diol <=> delta-Tocotrienol. delta-Tocotrienol <=> 6-Geranylgeranyl-2-methylbenzene-1,4-diol (R10623, EC 5.5.1.24). Catalysed by tocopherol cyclase: PCC7424_0003.
Step 12: delta-Tocotrienol <=> beta-Tocotrienol. S-Adenosyl-L-methionine + delta-Tocotrienol <=> S-Adenosyl-L-homocysteine + beta-Tocotrienol (R10492, EC 2.1.1.95). Catalysed by tocopherol O-methyltransferase: PCC7424_1808.

Lycopene biosynthesis, geranylgeranyl-PP => lycopene (module M00097, complete in this genome)
Step 1: Geranylgeranyl diphosphate <=> Prephytoene diphosphate. 2 Geranylgeranyl diphosphate <=> Diphosphate + Prephytoene diphosphate (R02065, EC 2.5.1.32). Catalysed by 15-cis-phytoene synthase: PCC7424_1158.
Step 2: Prephytoene diphosphate <=> 15-cis-Phytoene. Prephytoene diphosphate <=> Diphosphate + 15-cis-Phytoene (R04218, EC 2.5.1.32). Catalysed by 15-cis-phytoene synthase: PCC7424_1158.
Step 3: 15-cis-Phytoene <=> 15,9'-dicis-Phytofluene. 15-cis-Phytoene + Plastoquinone <=> 15,9'-dicis-Phytofluene + Plastoquinol (R09653, EC 1.3.5.5). Catalysed by 15-cis-phytoene desaturase: PCC7424_1157.
Step 4: 15,9'-dicis-Phytofluene <=> 9,15,9'-tricis-zeta-Carotene. 15,9'-dicis-Phytofluene + Plastoquinone <=> 9,15,9'-tricis-zeta-Carotene + Plastoquinol (R09654, EC 1.3.5.5). Catalysed by 15-cis-phytoene desaturase: PCC7424_1157.
Step 5: 9,15,9'-tricis-zeta-Carotene <=> 9,9'-dicis-zeta-Carotene (R09655, EC 5.2.1.12). Catalysed by zeta-carotene isomerase: PCC7424_0460.
Step 6: 9,9'-dicis-zeta-Carotene <=> 7,9,9'-tricis-Neurosporene. 9,9'-dicis-zeta-Carotene + Quinone <=> 7,9,9'-tricis-Neurosporene + Hydroquinone (R09656, EC 1.3.5.6). Catalysed by zeta-carotene desaturase: PCC7424_0679.
Step 7: 7,9,9'-tricis-Neurosporene <=> 7,9,7',9'-tetracis-Lycopene. 7,9,9'-tricis-Neurosporene + Quinone <=> 7,9,7',9'-tetracis-Lycopene + Hydroquinone (R09658, EC 1.3.5.6). Catalysed by zeta-carotene desaturase: PCC7424_0679.
Step 8: 7,9,7',9'-tetracis-Lycopene <=> Lycopene (R07512, EC 5.2.1.13). Catalysed by prolycopene isomerase: PCC7424_2254.
Step 9: From the product of step 2: 15-cis-Phytoene <=> all-trans-Phytofluene. Reaction R09692. No gene is listed for this step.
Step 10: all-trans-Phytofluene <=> all-trans-zeta-Carotene. all-trans-Phytofluene + Acceptor <=> all-trans-zeta-Carotene + Reduced acceptor (R04787, EC 1.3.5.5). Catalysed by 15-cis-phytoene desaturase: PCC7424_1157.
Step 11: all-trans-zeta-Carotene <=> all-trans-Neurosporene. all-trans-zeta-Carotene + Reduced acceptor + Oxygen <=> all-trans-Neurosporene + 2 H2O + Acceptor (R04798, EC 1.3.5.6). Catalysed by zeta-carotene desaturase: PCC7424_0679.
Step 12: all-trans-Neurosporene <=> Lycopene. all-trans-Neurosporene + Reduced acceptor + Oxygen <=> Lycopene + Acceptor + 2 H2O (R04800, EC 1.3.5.6). Catalysed by zeta-carotene desaturase: PCC7424_0679.

Valine/isoleucine biosynthesis, pyruvate => valine / 2-oxobutanoate => isoleucine (module M00019, complete in this genome)
Step 1: Pyruvate <=> (S)-2-Acetolactate. (S)-2-Acetolactate + CO2 <=> 2 Pyruvate (R00226, EC 2.2.1.6). Catalysed by acetolactate synthase I/II/III large subunit: PCC7424_0688, PCC7424_4988; acetolactate synthase I/III small subunit: PCC7424_1457.
Step 2: (S)-2-Acetolactate <=> 3-Hydroxy-3-methyl-2-oxobutanoic acid (R05071, EC 1.1.1.86). Catalysed by ketol-acid reductoisomerase: PCC7424_2051.
Step 3: 3-Hydroxy-3-methyl-2-oxobutanoic acid <=> (R)-2,3-Dihydroxy-3-methylbutanoate. (R)-2,3-Dihydroxy-3-methylbutanoate + NADP+ <=> 3-Hydroxy-3-methyl-2-oxobutanoic acid + NADPH + H+ (R04440, EC 1.1.1.86). Catalysed by ketol-acid reductoisomerase: PCC7424_2051.
Alternative to steps 2-3: (S)-2-Acetolactate => (R)-2,3-Dihydroxy-3-methylbutanoate. (R)-2,3-Dihydroxy-3-methylbutanoate + NADP+ <=> (S)-2-Acetolactate + NADPH + H+ (R04439, EC 1.1.1.86). Catalysed by ketol-acid reductoisomerase: PCC7424_2051.
Step 4: (R)-2,3-Dihydroxy-3-methylbutanoate <=> 3-Methyl-2-oxobutanoic acid. (R)-2,3-Dihydroxy-3-methylbutanoate <=> 3-Methyl-2-oxobutanoic acid + H2O (R04441, EC 4.2.1.9). Catalysed by dihydroxy-acid dehydratase: PCC7424_2821.
Step 5: 3-Methyl-2-oxobutanoic acid <=> L-Valine. L-Valine + 2-Oxoglutarate <=> 3-Methyl-2-oxobutanoic acid + L-Glutamate (R01214, EC 2.6.1.42). Catalysed by branched-chain amino acid aminotransferase: PCC7424_4800.
Step 6: New starting compound: 2-Oxobutanoate <=> (S)-2-Aceto-2-hydroxybutanoate. Pyruvate + 2-Oxobutanoate <=> (S)-2-Aceto-2-hydroxybutanoate + CO2 (R08648, EC 2.2.1.6). Catalysed by acetolactate synthase I/II/III large subunit: PCC7424_0688, PCC7424_4988; acetolactate synthase I/III small subunit: PCC7424_1457.
Step 7: (S)-2-Aceto-2-hydroxybutanoate <=> (R)-3-Hydroxy-3-methyl-2-oxopentanoate (R05069, EC 1.1.1.86). Catalysed by ketol-acid reductoisomerase: PCC7424_2051.
Step 8: (R)-3-Hydroxy-3-methyl-2-oxopentanoate <=> (R)-2,3-Dihydroxy-3-methylpentanoate. (R)-2,3-Dihydroxy-3-methylpentanoate + NADP+ <=> (R)-3-Hydroxy-3-methyl-2-oxopentanoate + NADPH + H+ (R05068, EC 1.1.1.86). Catalysed by ketol-acid reductoisomerase: PCC7424_2051.
Step 9: (R)-2,3-Dihydroxy-3-methylpentanoate <=> (S)-3-Methyl-2-oxopentanoic acid. (R)-2,3-Dihydroxy-3-methylpentanoate <=> (S)-3-Methyl-2-oxopentanoic acid + H2O (R05070, EC 4.2.1.9). Catalysed by dihydroxy-acid dehydratase: PCC7424_2821.
Step 10: (S)-3-Methyl-2-oxopentanoic acid <=> L-Isoleucine. L-Isoleucine + 2-Oxoglutarate <=> (S)-3-Methyl-2-oxopentanoic acid + L-Glutamate (R02199, EC 2.6.1.42). Catalysed by branched-chain amino acid aminotransferase: PCC7424_4800.

Heme biosynthesis, plants and bacteria, glutamate => heme (module M00121, complete in this genome)
Step 1: L-Glutamate <=> L-Glutamyl-tRNA(Glu). tRNA(Glu) + L-Glutamate + ATP <=> L-Glutamyl-tRNA(Glu) + Diphosphate + AMP (R05578, EC 6.1.1.17). Catalysed by glutamyl-tRNA synthetase: PCC7424_4302.
Step 2: L-Glutamyl-tRNA(Glu) <=> (S)-4-Amino-5-oxopentanoate. L-Glutamyl-tRNA(Glu) + NADPH + H+ <=> (S)-4-Amino-5-oxopentanoate + tRNA(Glu) + NADP+ (R04109, EC 1.2.1.70). Catalysed by glutamyl-tRNA reductase: PCC7424_5179.
Step 3: (S)-4-Amino-5-oxopentanoate <=> 5-Aminolevulinate. 5-Aminolevulinate <=> (S)-4-Amino-5-oxopentanoate (R02272, EC 5.4.3.8). Catalysed by glutamate-1-semialdehyde 2,1-aminomutase: PCC7424_2971.
Step 4: 5-Aminolevulinate <=> Porphobilinogen. 2 5-Aminolevulinate <=> Porphobilinogen + 2 H2O (R00036, EC 4.2.1.24). Catalysed by porphobilinogen synthase: PCC7424_3843, PCC7424_4525.
Step 5: Porphobilinogen <=> Hydroxymethylbilane. 4 Porphobilinogen + H2O <=> Hydroxymethylbilane + 4 Ammonia (R00084, EC 2.5.1.61). Catalysed by hydroxymethylbilane synthase: PCC7424_0208.
Step 6: Hydroxymethylbilane <=> Uroporphyrinogen III. Hydroxymethylbilane <=> Uroporphyrinogen III + H2O (R03165, EC 4.2.1.75). Catalysed by uroporphyrinogen III methyltransferase / synthase: PCC7424_2558.
Step 7: Uroporphyrinogen III <=> Coproporphyrinogen III. Uroporphyrinogen III <=> Coproporphyrinogen III + 4 CO2 (R03197, EC 4.1.1.37). Catalysed by uroporphyrinogen decarboxylase: PCC7424_2671.
Step 8: Coproporphyrinogen III <=> Protoporphyrinogen IX. Coproporphyrinogen III + Oxygen <=> Protoporphyrinogen IX + 2 CO2 + 2 H2O (R03220, EC 1.3.3.3). Catalysed by coproporphyrinogen III oxidase: PCC7424_3053. Alternatively: Coproporphyrinogen III + 2 S-Adenosyl-L-methionine <=> Protoporphyrinogen IX + 2 CO2 + 2 L-Methionine + 2 5'-Deoxyadenosine (R06895, EC 1.3.98.3). Catalysed by oxygen-independent coproporphyrinogen III oxidase: PCC7424_2603.
Step 9: Protoporphyrinogen IX => Protoporphyrin. Protoporphyrinogen IX + 3 Acceptor <=> Protoporphyrin + 3 Reduced acceptor (R12605, EC 1.3.99.-). Catalysed by protoporphyrinogen IX oxidase: PCC7424_4270.
Step 10: Protoporphyrin <=> Heme. Protoporphyrin + Fe2+ <=> Heme + 2 H+ (R00310, EC 4.98.1.1). Catalysed by protoporphyrin/coproporphyrin ferrochelatase: PCC7424_0668, PCC7424_2167.

C5 isoprenoid biosynthesis, non-mevalonate pathway (module M00096, complete in this genome)
Step 1: D-Glyceraldehyde 3-phosphate + Pyruvate <=> 1-Deoxy-D-xylulose 5-phosphate. Pyruvate + D-Glyceraldehyde 3-phosphate <=> 1-Deoxy-D-xylulose 5-phosphate + CO2 (R05636, EC 2.2.1.7). Catalysed by 1-deoxy-D-xylulose-5-phosphate synthase: PCC7424_4569.
Step 2: 1-Deoxy-D-xylulose 5-phosphate <=> 2-C-Methyl-D-erythritol 4-phosphate. 2-C-Methyl-D-erythritol 4-phosphate + NADP+ <=> 1-Deoxy-D-xylulose 5-phosphate + NADPH + H+ (R05688, EC 1.1.1.267). Catalysed by 1-deoxy-D-xylulose-5-phosphate reductoisomerase: PCC7424_0289.
Step 3: 2-C-Methyl-D-erythritol 4-phosphate <=> 4-(Cytidine 5'-diphospho)-2-C-methyl-D-erythritol. 2-C-Methyl-D-erythritol 4-phosphate + CTP <=> 4-(Cytidine 5'-diphospho)-2-C-methyl-D-erythritol + Diphosphate (R05633, EC 2.7.7.60). Catalysed by 2-C-methyl-D-erythritol 4-phosphate cytidylyltransferase: PCC7424_3633.
Step 4: 4-(Cytidine 5'-diphospho)-2-C-methyl-D-erythritol <=> 2-Phospho-4-(cytidine 5'-diphospho)-2-C-methyl-D-erythritol. 4-(Cytidine 5'-diphospho)-2-C-methyl-D-erythritol + ATP <=> 2-Phospho-4-(cytidine 5'-diphospho)-2-C-methyl-D-erythritol + ADP (R05634, EC 2.7.1.148). Catalysed by 4-diphosphocytidyl-2-C-methyl-D-erythritol kinase: PCC7424_4466.
Step 5: 2-Phospho-4-(cytidine 5'-diphospho)-2-C-methyl-D-erythritol <=> 2-C-Methyl-D-erythritol 2,4-cyclodiphosphate. 2-Phospho-4-(cytidine 5'-diphospho)-2-C-methyl-D-erythritol <=> 2-C-Methyl-D-erythritol 2,4-cyclodiphosphate + CMP (R05637, EC 4.6.1.12). Catalysed by 2-C-methyl-D-erythritol 2,4-cyclodiphosphate synthase: PCC7424_2760.
Step 6: 2-C-Methyl-D-erythritol 2,4-cyclodiphosphate <=> 1-Hydroxy-2-methyl-2-butenyl 4-diphosphate. 2-C-Methyl-D-erythritol 2,4-cyclodiphosphate + 2 Reduced ferredoxin <=> 1-Hydroxy-2-methyl-2-butenyl 4-diphosphate + H2O + 2 Oxidized ferredoxin (R08689, EC 1.17.7.1). Catalysed by (E)-4-hydroxy-3-methylbut-2-enyl-diphosphate synthase: PCC7424_5324. Alternatively: 1-Hydroxy-2-methyl-2-butenyl 4-diphosphate + H2O + Oxidized flavodoxin <=> 2-C-Methyl-D-erythritol 2,4-cyclodiphosphate + Reduced flavodoxin (R10859, EC 1.17.7.3). Catalysed by (E)-4-hydroxy-3-methylbut-2-enyl-diphosphate synthase: PCC7424_5324.
Step 7: 1-Hydroxy-2-methyl-2-butenyl 4-diphosphate <=> Isopentenyl diphosphate. 1-Hydroxy-2-methyl-2-butenyl 4-diphosphate + 2 Reduced ferredoxin + 2 H+ <=> Isopentenyl diphosphate + 2 Oxidized ferredoxin + H2O (R05884, EC 1.17.7.4). Catalysed by 4-hydroxy-3-methylbut-2-en-1-yl diphosphate reductase: PCC7424_4926.
Step 8: Isopentenyl diphosphate <=> Dimethylallyl diphosphate (R01123, EC 5.3.3.2). Catalysed by isopentenyl-diphosphate Delta-isomerase: PCC7424_4607.

Lysine biosynthesis, DAP aminotransferase pathway, aspartate => lysine (module M00527, complete in this genome)
Step 1: L-Aspartate <=> 4-Phospho-L-aspartate. ATP + L-Aspartate <=> ADP + 4-Phospho-L-aspartate (R00480, EC 2.7.2.4). Catalysed by aspartate kinase: PCC7424_3243.
Step 2: 4-Phospho-L-aspartate <=> L-Aspartate 4-semialdehyde. L-Aspartate 4-semialdehyde + Orthophosphate + NADP+ <=> 4-Phospho-L-aspartate + NADPH + H+ (R02291, EC 1.2.1.11). Catalysed by aspartate-semialdehyde dehydrogenase: PCC7424_0757.
Step 3: L-Aspartate 4-semialdehyde <=> (2S,4S)-4-Hydroxy-2,3,4,5-tetrahydrodipicolinate. L-Aspartate 4-semialdehyde + Pyruvate <=> (2S,4S)-4-Hydroxy-2,3,4,5-tetrahydrodipicolinate + H2O (R10147, EC 4.3.3.7). Catalysed by 4-hydroxy-tetrahydrodipicolinate synthase: PCC7424_0756.
Step 4: (2S,4S)-4-Hydroxy-2,3,4,5-tetrahydrodipicolinate <=> 2,3,4,5-Tetrahydrodipicolinate. 2,3,4,5-Tetrahydrodipicolinate + NAD+ + H2O <=> (2S,4S)-4-Hydroxy-2,3,4,5-tetrahydrodipicolinate + NADH + H+ (R04198, EC 1.17.1.8). Catalysed by 4-hydroxy-tetrahydrodipicolinate reductase: PCC7424_0311. Alternatively: 2,3,4,5-Tetrahydrodipicolinate + NADP+ + H2O <=> (2S,4S)-4-Hydroxy-2,3,4,5-tetrahydrodipicolinate + NADPH + H+ (R04199, EC 1.17.1.8). Catalysed by 4-hydroxy-tetrahydrodipicolinate reductase: PCC7424_0311.
Step 5: 2,3,4,5-Tetrahydrodipicolinate <=> LL-2,6-Diaminoheptanedioate. LL-2,6-Diaminoheptanedioate + 2-Oxoglutarate <=> 2,3,4,5-Tetrahydrodipicolinate + L-Glutamate + H2O (R07613, EC 2.6.1.83). Catalysed by LL-diaminopimelate aminotransferase: PCC7424_4019, PCC7424_4059.
Step 6: LL-2,6-Diaminoheptanedioate <=> meso-2,6-Diaminoheptanedioate (R02735, EC 5.1.1.7). Catalysed by diaminopimelate epimerase: PCC7424_5143.
Step 7: meso-2,6-Diaminoheptanedioate <=> L-Lysine. meso-2,6-Diaminoheptanedioate <=> L-Lysine + CO2 (R00451, EC 4.1.1.20). Catalysed by diaminopimelate decarboxylase: PCC7424_0842.

Tryptophan biosynthesis, chorismate => tryptophan (module M00023, complete in this genome)
Step 1: Chorismate <=> Anthranilate. Chorismate + Ammonia <=> Anthranilate + Pyruvate + H2O (R00985, EC 4.1.3.27). Catalysed by anthranilate synthase component I: PCC7424_4552; anthranilate synthase component II: PCC7424_2711; anthranilate synthase: PCC7424_2275. Alternatively: Chorismate + L-Glutamine <=> Anthranilate + Pyruvate + L-Glutamate (R00986, EC 4.1.3.27). Catalysed by anthranilate synthase component I: PCC7424_4552; anthranilate synthase component II: PCC7424_2711; anthranilate synthase: PCC7424_2275.
Step 2: Anthranilate <=> N-(5-Phospho-D-ribosyl)anthranilate. N-(5-Phospho-D-ribosyl)anthranilate + Diphosphate <=> Anthranilate + 5-Phospho-alpha-D-ribose 1-diphosphate (R01073, EC 2.4.2.18). Catalysed by anthranilate phosphoribosyltransferase: PCC7424_2271, PCC7424_4401.
Step 3: N-(5-Phospho-D-ribosyl)anthranilate <=> 1-(2-Carboxyphenylamino)-1-deoxy-D-ribulose 5-phosphate (R03509, EC 5.3.1.24). Catalysed by phosphoribosylanthranilate isomerase: PCC7424_0363.
Step 4: 1-(2-Carboxyphenylamino)-1-deoxy-D-ribulose 5-phosphate <=> Indoleglycerol phosphate. 1-(2-Carboxyphenylamino)-1-deoxy-D-ribulose 5-phosphate <=> Indoleglycerol phosphate + CO2 + H2O (R03508, EC 4.1.1.48). Catalysed by indole-3-glycerol phosphate synthase: PCC7424_2274, PCC7424_3801.
Step 5: Indoleglycerol phosphate <=> L-Tryptophan. L-Serine + Indoleglycerol phosphate <=> L-Tryptophan + D-Glyceraldehyde 3-phosphate + H2O (R02722, EC 4.2.1.20). Catalysed by tryptophan synthase alpha chain: PCC7424_2273, PCC7424_4745; tryptophan synthase beta chain: PCC7424_2272, PCC7424_3797.

Glyoxylate cycle (module M00012, complete in this genome)
Step 1: Acetyl-CoA + Oxaloacetate <=> Citrate. Citrate + CoA <=> Acetyl-CoA + H2O + Oxaloacetate (R00351, EC 2.3.3.5). Catalysed by 2-methylcitrate synthase: PCC7424_4089.
Step 2: Citrate <=> cis-Aconitate. Citrate <=> cis-Aconitate + H2O (R01325, EC 4.2.1.3). Catalysed by aconitate hydratase 2 / 2-methylisocitrate dehydratase: PCC7424_3213.
Step 3: cis-Aconitate <=> Isocitrate. Isocitrate <=> cis-Aconitate + H2O (R01900, EC 4.2.1.3). Catalysed by aconitate hydratase 2 / 2-methylisocitrate dehydratase: PCC7424_3213.
Step 4: Isocitrate <=> Glyoxylate. Isocitrate <=> Succinate + Glyoxylate (R00479, EC 4.1.3.1). Catalysed by isocitrate/methylisocitrate lyase: PCC7424_4054.
Step 5: Acetyl-CoA + Glyoxylate <=> (S)-Malate. (S)-Malate + CoA <=> Acetyl-CoA + H2O + Glyoxylate (R00472, EC 2.3.3.9). Catalysed by malate synthase: PCC7424_4055.
Step 6: (S)-Malate <=> Oxaloacetate. (S)-Malate + NAD+ <=> Oxaloacetate + NADH + H+ (R00342, EC 1.1.1.37). Catalysed by malate dehydrogenase: PCC7424_2178.

Threonine biosynthesis, aspartate => homoserine => threonine (module M00018, complete in this genome)
Step 1: L-Aspartate <=> 4-Phospho-L-aspartate. Reaction R00480 (PCC7424_3243), as in step 1 of module M00527.
Step 2: 4-Phospho-L-aspartate <=> L-Aspartate 4-semialdehyde. Reaction R02291 (PCC7424_0757), as in step 2 of module M00527.
Step 3: L-Aspartate 4-semialdehyde <=> L-Homoserine. L-Homoserine + NAD+ <=> L-Aspartate 4-semialdehyde + NADH + H+ (R01773, EC 1.1.1.3). Catalysed by homoserine dehydrogenase: PCC7424_0286. Alternatively: L-Homoserine + NADP+ <=> L-Aspartate 4-semialdehyde + NADPH + H+ (R01775, EC 1.1.1.3). Catalysed by homoserine dehydrogenase: PCC7424_0286.
Step 4: L-Homoserine <=> O-Phospho-L-homoserine. ATP + L-Homoserine <=> ADP + O-Phospho-L-homoserine (R01771, EC 2.7.1.39). Catalysed by homoserine kinase: PCC7424_1080.
Step 5: O-Phospho-L-homoserine <=> L-Threonine. O-Phospho-L-homoserine + H2O <=> L-Threonine + Orthophosphate (R01466, EC 4.2.3.1). Catalysed by threonine synthase: PCC7424_0595, PCC7424_2502.

Trehalose biosynthesis, D-glucose-1P => trehalose (module M00565, complete in this genome)
Step 1: D-Glucose 1-phosphate <=> ADP-glucose. ATP + D-Glucose 1-phosphate <=> Diphosphate + ADP-glucose (R00948, EC 2.7.7.27). Catalysed by glucose-1-phosphate adenylyltransferase: PCC7424_0473.
Step 2: ADP-glucose <=> Amylose. ADP-glucose + Amylose <=> ADP + Amylose (R02421, EC 2.4.1.21). Catalysed by starch synthase: PCC7424_1949, PCC7424_4463.
Step 3: Amylose <=> Starch (R02110, EC 2.4.1.18). Catalysed by 1,4-alpha-glucan branching enzyme: PCC7424_1226, PCC7424_4362, PCC7424_4715; 1,4-alpha-glucan branching enzyme: PCC7424_5064.
Step 4: Starch <=> Maltodextrin. Starch + n H2O <=> (n+1) Maltodextrin (R11261, EC 3.2.1.68). Catalysed by isoamylase: PCC7424_2265, PCC7424_3784.
Step 5: Maltodextrin <=> 1-alpha-D-[(1->4)-alpha-D-Glucosyl](n-1)-alpha-D-glucopyranoside (R01824, EC 5.4.99.15). Catalysed by (1->4)-alpha-D-glucan 1-alpha-D-glucosylmutase: PCC7424_4620.
Step 6: 1-alpha-D-[(1->4)-alpha-D-Glucosyl](n-1)-alpha-D-glucopyranoside <=> alpha,alpha-Trehalose. 1-alpha-D-[(1->4)-alpha-D-Glucosyl](n-1)-alpha-D-glucopyranoside + H2O <=> alpha,alpha-Trehalose + Maltodextrin (R11256, EC 3.2.1.141). Catalysed by maltooligosyltrehalose trehalohydrolase: PCC7424_4621.

Ornithine-ammonia cycle (module M00978, complete in this genome)
Step 1: Ammonia <=> L-Glutamine. ATP + L-Glutamate + Ammonia <=> ADP + Orthophosphate + L-Glutamine (R00253, EC 6.3.1.2). Catalysed by glutamine synthetase: PCC7424_2203.
Step 2: L-Glutamine <=> Carbamoyl phosphate. 2 ATP + L-Glutamine + HCO3- + H2O <=> 2 ADP + Orthophosphate + L-Glutamate + Carbamoyl phosphate (R00575, EC 6.3.5.5). Catalysed by carbamoyl-phosphate synthase large subunit: PCC7424_5230; carbamoyl-phosphate synthase small subunit: PCC7424_3196.
Step 3: Carbamoyl phosphate <=> L-Citrulline. Carbamoyl phosphate + L-Ornithine <=> Orthophosphate + L-Citrulline (R01398, EC 2.1.3.3). Catalysed by ornithine carbamoyltransferase: PCC7424_2652.
Step 4: L-Citrulline <=> N-(L-Arginino)succinate. ATP + L-Citrulline + L-Aspartate <=> AMP + Diphosphate + N-(L-Arginino)succinate (R01954, EC 6.3.4.5). Catalysed by argininosuccinate synthase: PCC7424_0369.
Step 5: N-(L-Arginino)succinate <=> L-Arginine. N-(L-Arginino)succinate <=> Fumarate + L-Arginine (R01086, EC 4.3.2.1). Catalysed by argininosuccinate lyase: PCC7424_2889.
Step 6: L-Arginine <=> CO2 + Ammonia. L-Arginine + 2 H2O <=> L-Ornithine + CO2 + 2 Ammonia (R13308, EC 3.5.3.27). Catalysed by arginine dihydrolase / ornithine cyclodeaminase: PCC7424_3232.

Leucine biosynthesis, 2-oxoisovalerate => 2-oxoisocaproate (module M00432, complete in this genome)
Step 1: 3-Methyl-2-oxobutanoic acid + Acetyl-CoA <=> alpha-Isopropylmalate. alpha-Isopropylmalate + CoA <=> Acetyl-CoA + 3-Methyl-2-oxobutanoic acid + H2O (R01213, EC 2.3.3.13). Catalysed by 2-isopropylmalate synthase: PCC7424_1126, PCC7424_3413.
Step 2: alpha-Isopropylmalate <=> (2R,3S)-3-Isopropylmalate. alpha-Isopropylmalate <=> 2-Isopropylmaleate + H2O (R03968, EC 4.2.1.33). Catalysed by 3-isopropylmalate/(R)-2-methylmalate dehydratase large subunit: PCC7424_0849; 3-isopropylmalate/(R)-2-methylmalate dehydratase small subunit: PCC7424_3629. Then: (2R,3S)-3-Isopropylmalate <=> 2-Isopropylmaleate + H2O (R04001, EC 4.2.1.33). Catalysed by 3-isopropylmalate/(R)-2-methylmalate dehydratase large subunit: PCC7424_0849; 3-isopropylmalate/(R)-2-methylmalate dehydratase small subunit: PCC7424_3629.
Step 3: (2R,3S)-3-Isopropylmalate => 4-Methyl-2-oxopentanoate. (2R,3S)-3-Isopropylmalate + NAD+ <=> (2S)-2-Isopropyl-3-oxosuccinate + NADH + H+ (R04426, EC 1.1.1.85). Catalysed by 3-isopropylmalate dehydrogenase: PCC7424_4657. Then: 4-Methyl-2-oxopentanoate + CO2 <=> (2S)-2-Isopropyl-3-oxosuccinate (R01652). Non-enzymatic.

dTDP-L-Rha biosynthesis, Glc-1P => dTDP-L-Rha (module M00793, complete in this genome)
Step 1: D-Glucose 1-phosphate <=> dTDP-glucose. dTTP + D-Glucose 1-phosphate <=> Diphosphate + dTDP-glucose (R02328, EC 2.7.7.24). Catalysed by glucose-1-phosphate thymidylyltransferase: PCC7424_1488.
Step 2: dTDP-glucose <=> dTDP-4-oxo-6-deoxy-D-glucose. dTDP-glucose <=> dTDP-4-oxo-6-deoxy-D-glucose + H2O (R06513, EC 4.2.1.46). Catalysed by dTDP-glucose 4,6-dehydratase: PCC7424_1489.
Step 3: dTDP-4-oxo-6-deoxy-D-glucose <=> dTDP-4-dehydro-beta-L-rhamnose (R06514, EC 5.1.3.13). Catalysed by dTDP-4-dehydrorhamnose 3,5-epimerase: PCC7424_1486.
Step 4: dTDP-4-dehydro-beta-L-rhamnose <=> dTDP-L-rhamnose. dTDP-L-rhamnose + NADP+ <=> dTDP-4-dehydro-beta-L-rhamnose + NADPH + H+ (R02777, EC 1.1.1.133). Catalysed by dTDP-4-dehydrorhamnose reductase: PCC7424_1487, PCC7424_1563.

Zeaxanthin biosynthesis, lycopene => beta-carotene => zeaxanthin (module M01045, complete in this genome)
Step 1: Lycopene <=> gamma-Carotene (R05341, EC 5.5.1.19). Catalysed by lycopene cyclase CruA: PCC7424_3550; lycopene cyclase CruP: PCC7424_2895.
Step 2: gamma-Carotene <=> beta-Carotene (R03824, EC 5.5.1.19). Catalysed by lycopene cyclase CruA: PCC7424_3550; lycopene cyclase CruP: PCC7424_2895.
Step 3: beta-Carotene <=> beta-Cryptoxanthin. beta-Carotene + 2 Reduced ferredoxin + H+ + Oxygen <=> beta-Cryptoxanthin + 2 Oxidized ferredoxin + H2O (R07558, EC 1.14.13.-). Catalysed by beta-carotene hydroxylase: PCC7424_2363.
Step 4: beta-Cryptoxanthin <=> Zeaxanthin. beta-Cryptoxanthin + 2 Reduced ferredoxin + H+ + Oxygen <=> Zeaxanthin + 2 Oxidized ferredoxin + H2O (R07559, EC 1.14.13.-). Catalysed by beta-carotene hydroxylase: PCC7424_2363.

C10-C20 isoprenoid biosynthesis, bacteria (module M00364, complete in this genome)
Step 1: Dimethylallyl diphosphate + Isopentenyl diphosphate <=> Geranyl diphosphate. Dimethylallyl diphosphate + Isopentenyl diphosphate <=> Diphosphate + Geranyl diphosphate (R01658, EC 2.5.1.1). Catalysed by geranylgeranyl diphosphate synthase, type II: PCC7424_0608.
Step 2: Geranyl diphosphate + Isopentenyl diphosphate <=> trans,trans-Farnesyl diphosphate. Geranyl diphosphate + Isopentenyl diphosphate <=> Diphosphate + trans,trans-Farnesyl diphosphate (R02003, EC 2.5.1.10). Catalysed by geranylgeranyl diphosphate synthase, type II: PCC7424_0608.
Step 3: trans,trans-Farnesyl diphosphate + Isopentenyl diphosphate <=> Geranylgeranyl diphosphate. trans,trans-Farnesyl diphosphate + Isopentenyl diphosphate <=> Diphosphate + Geranylgeranyl diphosphate (R02061, EC 2.5.1.29). Catalysed by geranylgeranyl diphosphate synthase, type II: PCC7424_0608.

Cysteine biosynthesis, serine => cysteine (module M00021, complete in this genome)
Step 1: L-Serine <=> O-Acetyl-L-serine. L-Serine + Acetyl-CoA <=> O-Acetyl-L-serine + CoA (R00586, EC 2.3.1.30). Catalysed by serine O-acetyltransferase: PCC7424_2125, PCC7424_3701, PCC7424_5293.
Step 2: O-Acetyl-L-serine + Hydrogen sulfide <=> L-Cysteine. O-Acetyl-L-serine + Hydrogen sulfide <=> L-Cysteine + Acetate (R00897, EC 2.5.1.47). Catalysed by cysteine synthase: PCC7424_1502, PCC7424_4638.

Histidine biosynthesis, PRPP => histidine (module M00026, partly present)
Step 1: 5-Phospho-alpha-D-ribose 1-diphosphate <=> 1-(5-Phospho-D-ribosyl)-ATP. 1-(5-Phospho-D-ribosyl)-ATP + Diphosphate <=> ATP + 5-Phospho-alpha-D-ribose 1-diphosphate (R01071, EC 2.4.2.17). Catalysed by ATP phosphoribosyltransferase: PCC7424_5072; ATP phosphoribosyltransferase regulatory subunit: PCC7424_0509.
Step 2: 1-(5-Phospho-D-ribosyl)-ATP <=> Phosphoribosyl-AMP. 1-(5-Phospho-D-ribosyl)-ATP + H2O <=> Phosphoribosyl-AMP + Diphosphate (R04035, EC 3.6.1.31). Catalysed by phosphoribosyl-AMP cyclohydrolase / phosphoribosyl-ATP pyrophosphohydrolase: PCC7424_2968.
Step 3: Phosphoribosyl-AMP <=> 5-(5-Phospho-D-ribosylaminoformimino)-1-(5-phosphoribosyl)-imidazole-4-carboxamide. Phosphoribosyl-AMP + H2O <=> 5-(5-Phospho-D-ribosylaminoformimino)-1-(5-phosphoribosyl)-imidazole-4-carboxamide (R04037, EC 3.5.4.19). Catalysed by phosphoribosyl-AMP cyclohydrolase / phosphoribosyl-ATP pyrophosphohydrolase: PCC7424_2968.
Step 4: 5-(5-Phospho-D-ribosylaminoformimino)-1-(5-phosphoribosyl)-imidazole-4-carboxamide <=> N-(5'-Phospho-D-1'-ribulosylformimino)-5-amino-1-(5''-phospho-D-ribosyl)-4-imidazolecarboxamide (R04640, EC 5.3.1.16). Catalysed by phosphoribosylformimino-5-aminoimidazole carboxamide ribotide isomerase: PCC7424_4950.
Step 5: N-(5'-Phospho-D-1'-ribulosylformimino)-5-amino-1-(5''-phospho-D-ribosyl)-4-imidazolecarboxamide <=> D-erythro-1-(Imidazol-4-yl)glycerol 3-phosphate. N-(5'-Phospho-D-1'-ribulosylformimino)-5-amino-1-(5''-phospho-D-ribosyl)-4-imidazolecarboxamide + L-Glutamine <=> D-erythro-1-(Imidazol-4-yl)glycerol 3-phosphate + 1-(5'-Phosphoribosyl)-5-amino-4-imidazolecarboxamide + L-Glutamate (R04558, EC 4.3.2.10). Catalysed by imidazole glycerol-phosphate synthase subunit HisF: PCC7424_1555; imidazole glycerol-phosphate synthase subunit HisH: PCC7424_3570.
Step 6: D-erythro-1-(Imidazol-4-yl)glycerol 3-phosphate <=> 3-(Imidazol-4-yl)-2-oxopropyl phosphate. D-erythro-1-(Imidazol-4-yl)glycerol 3-phosphate <=> 3-(Imidazol-4-yl)-2-oxopropyl phosphate + H2O (R03457, EC 4.2.1.19). Catalysed by imidazoleglycerol-phosphate dehydratase: PCC7424_0429.
